Oscillatoria-nigro-viridis (paromita98/RECONSTRUCTION-OF-GENOME-SCALE-METABOLIC-MODEL): D-sorbitol biosynthesis I
Organism: an organism or community that the file does not name
4 reactions and 1 gene.

- D-glucose-6-phosphate ⇌ D-fructose-6-phosphate in the cytosol. D-glucose-6-phosphate aldose-ketose-isomerase (EC 5.3.1.9), encoded by NC_019729_1_5842249_5843790. KEGG R00771; MetaNetX MNXR106678.
- beta-D-Glucose 6-phosphate ⇌ D-fructose-6-phosphate in the cytosol. beta-D-Glucose 6-phosphate ketol-isomerase (EC 5.3.1.9), encoded by NC_019729_1_5842249_5843790.
- D-glucose-6-phosphate ⇌ beta-D-Glucose 6-phosphate in the cytosol. alpha-D-Glucose 6-phosphate ketol-isomerase (EC 5.3.1.9), encoded by NC_019729_1_5842249_5843790.
- 6-O-phosphonato-alpha-D-glucopyranose ⇌ 6-O-phosphonato-beta-D-fructofuranose in the cytosol. alpha-D-Glucose 6-phosphate ketol-isomerase (EC 5.3.1.9), encoded by NC_019729_1_5842249_5843790.